The Consensus Genome-Scale Metabolic Model of Yeast (hongzhonglu/digital_cell_course): Tryptophan metabolism
Organism: Saccharomyces cerevisiae S288C
14 reactions and 13 genes.

1. aldehyde dehydrogenase (indole-3-acetaldehyde, NAD), EC 1.2.1.5
   H2O + indol-3-ylacetaldehyde + NAD => 2 H+ + indole-3-acetate + NADH  (mitochondrion)
   Genes: ALD4

2. aldehyde dehydrogenase (indole-3-acetaldehyde, NADP), EC 1.2.1.5
   H2O + indol-3-ylacetaldehyde + NADP(+) => 2 H+ + indole-3-acetate + NADPH  (mitochondrion)
   Genes: ALD5 or ALD4
   Evidence: PMID 9675847

3. indole-3-pyruvate decarboxylase, EC 4.1.1.-, 4.1.1.1, 4.1.1.43, 4.1.1.74
   H+ + indole-3-pyruvate => CO2 + indol-3-ylacetaldehyde  (cytoplasm)
   Genes: PDC6 or PDC1 or PDC5
   Evidence: PMID 12902239

4. aldehyde dehydrogenase (indole-3-acetaldehyde, NADP), EC 1.2.1.4
   H2O + indol-3-ylacetaldehyde + NADP(+) => 2 H+ + indole-3-acetate + NADPH  (cytoplasm)
   Genes: ALD6

5. Indole-3-acetaldehyde:NAD+ oxidoreductase, EC 1.2.1.3
   H2O + indol-3-ylacetaldehyde + NAD => 2 H+ + indole-3-acetate + NADH  (cytoplasm)
   Genes: HFD1
   Note: added after new annotation (PR #142)

6. L-tryptophan:oxygen 2,3-oxidoreductase (decyclizing), EC 1.13.11.52
   L-tryptophan + oxygen => N-formyl-L-kynurenine  (cytoplasm)
   Genes: BNA2
   Evidence: PMID 12062417

7. N-formyl-L-kynurenine amidohydrolase, EC 3.5.1.9
   H2O + N-formyl-L-kynurenine => formate + H+ + L-kynurenine  (cytoplasm)
   Genes: BNA7
   Evidence: PMID 18205391

8. kynurenine 3-monooxygenase, EC 1.14.13.9
   H+ + L-kynurenine + NADPH + oxygen => 3-hydroxy-L-kynurenine + H2O + NADP(+)  (cytoplasm)
   Genes: BNA4
   Evidence: PMID 12062417

9. 3-hydroxy-L-kynurenine hydrolase, EC 3.7.1.3
   3-hydroxy-L-kynurenine + H2O => 3-hydroxyanthranilate + H+ + L-alanine  (cytoplasm)
   Genes: BNA5
   Note: model.S(601,40) curated (PR #222)

10. 3-hydroxyanthranilate 3,4-dioxygenase, EC 1.13.11.6
   3-hydroxyanthranilate + oxygen => 2-amino-3-carboxymuconate-6-semialdehyde  (cytoplasm)
   Genes: BNA1
   Evidence: PMID 9539135
   Note: KEGG ID curated (PR #220) | model.S(601,42) curated (PR #222)

11. spontaneous 2-amino-3-carboxymuconate-6-semialdehyde to quinolinate
   2-amino-3-carboxymuconate-6-semialdehyde => H+ + H2O + quinolinate  (cytoplasm)
   Evidence: PMID 18205391
   Note: model.S(601,849) curated (PR #222)

12. L-tyrosine N-formyltransferase
   10-formyl-THF + L-tyrosine => H+ + N-formyl-L-tyrosine + THF  (cytoplasm)
   Genes: DIT1
   Evidence: PMID 8706696

13. spontaneous kynurenic acid to quinaldic acid
   2 H+ + NADPH + kynurenic acid => H2O + NADP(+) + quinaldic acid  (cytoplasm)
   Evidence: PMID 18205391
   Note: MetaNetX ID curated (PR #220) | KEGG ID curated (PR #220) | model.S(951,848) curated (PR #222) | model.S(955,848) curated (PR #222) | model.S(610,848) curated (PR #222) | model.S(601,848) curated (PR #222)

14. 5-Hydroxyindoleacetaldehyde:NAD+ oxidoreductase, EC 1.2.1.3
   H2O + NAD + 5-Hydroxyindoleacetaldehyde <=> 2 H+ + NADH + 5-Hydroxyindoleacetate  (cytoplasm)
   Genes: HFD1
   Note: added after new annotation (PR #142) | model.S(601,3662) curated (PR #222)

Genes: BNA5, BNA1, ALD4, ALD6, ALD5, PDC6, PDC1, PDC5, BNA4, BNA2, DIT1, BNA7, HFD1